Lactobacillus jensenii DSM 20557 (Tjmoutinho/Lactobacillus): Primary bile acid biosynthesis
Organism: Lactobacillus jensenii DSM 20557
8 reactions and 3 genes.
The model file names no subsystems; reactions are grouped by the subsystem or pathway that their identifiers have in BiGG, VMH, KEGG or MetaCyc, so a group may be only a fragment of its pathway.

- H2O + Taurochenodeoxycholate <=> Taurine + Chenodiol in the cytosol. chenodeoxycholoyltaurine amidohydrolase (EC 3.5.1.24, 3.5.1.74), encoded by 1423762_._3_._peg_._730.
- H2O + Taurocholate <=> Taurine + Cholate in the cytosol. Taurocholate amidohydrolase (EC 3.5.1.24), encoded by 1423762_._3_._peg_._730.
- H2O + Glycocholate <=> Glycine + Cholate in the cytosol. Glycocholate amidohydrolase (EC 3.5.1.24), encoded by 1423762_._3_._peg_._730.
- H2O + Glycochenodeoxycholate <=> Glycine + Chenodiol in the cytosol. Glycochenodeoxycholate amidohydrolase (EC 3.5.1.24), encoded by 1423762_._3_._peg_._730.
- Propionyl-CoA + Choloyl-CoA <=> CoA + 3alpha,7alpha,12alpha-Trihydroxy-5beta-24-oxocholestanoyl-CoA in the cytosol. 3alpha,7alpha,12alpha-trihydroxy-5beta-cholanoyl-CoA:propanoyl-CoA C-acyltransferase (EC 2.3.1.176), encoded by 1423762_._3_._peg_._334.
- NAD + 3alpha,7alpha,12alpha,24-Tetrahydroxy-5beta-cholestanoyl-CoA <=> NADH + H+ + 3alpha,7alpha,12alpha-Trihydroxy-5beta-24-oxocholestanoyl-CoA in the cytosol. 3alpha,7alpha,12alpha,24-tetrahydroxy-5beta-cholestanoyl-CoA:NAD+ oxidoreductase (EC 1.1.1.35), encoded by 1423762_._3_._peg_._803.
- NAD + 3alpha,7alpha,24-Trihydroxy-5beta-cholestanoyl-CoA <=> NADH + H+ + 3alpha,7alpha-Dihydroxy-5beta-24-oxocholestanoyl-CoA in the cytosol. 3alpha,7alpha,24-trihydroxy-5beta-cholestanoyl-CoA:NAD+ oxidoreductase (EC 1.1.1.35), encoded by 1423762_._3_._peg_._803.
- Propionyl-CoA + Chenodeoxycholoyl-CoA <=> CoA + 3alpha,7alpha-Dihydroxy-5beta-24-oxocholestanoyl-CoA in the cytosol. Propanoyl-CoA:acetyl-CoA C-acyltransferase (EC 2.3.1.176), encoded by 1423762_._3_._peg_._334.

Genes: 1423762_._3_._peg_._730, 1423762_._3_._peg_._334, 1423762_._3_._peg_._803